De Novo Triacylglycerol Biosynthesis TG(20:0/22:5(4Z,7Z,10Z,13Z,16Z)/24:0) (SMP0091597, PW092618)

Organism: Rattus norvegicus
Category: Metabolic
Propagated by homology from PW020194

Summary
A triglyceride (TG, triacylglycerol, TAG, or triacylglyceride) is an ester derived from glycerol and three fatty acids. Triglycerides are the main constituents of body fat in humans and other animals, as well as vegetable fat. They are also present in the blood to enable the bidirectional transference of adipose fat and blood glucose from the liver, and are a major component of human skin oils (Wikipedia). De novo biosynthesis of triglycerides is also known as the phosphatidic acid pathway, and it is mainly associated with the liver and adipose tissue. All membrane-localized enzymes are coloured dark green in the image. First, dihydroxyacetone phosphate (or glycerone phosphate) from glycolysis is used by the cytosolic enzyme glycerol-3-phosphate dehydrogenase [NAD(+)] to synthesize sn-glycerol 3-phosphate. Second, the mitochondrial outer membrane enzyme glycerol-3-phosphate acyltransferase esterifies an acyl-group to the sn-1 position of sn-glycerol 3-phosphate to form 1-acyl-sn-glycerol 3-phosphate (lysophosphatidic acid or LPA). The next three steps are localized to the endoplasmic reticulum membrane. The enzyme 1-acyl-sn-glycerol-3-phosphate acyltransferase converts LPA into phosphatidic acid (1,2-diacyl-sn-glycerol 3-phosphate) by esterifying an acyl-group to the sn-2 position of the glycerol backbone. Next, magnesium-dependent phosphatidate phosphatase catalyzes the conversion of phosphatidic acid into diacylglycerol. Last, the enzyme diacylglycerol O-acyltransferase synthesizes triacylglycerol from diacylglycerol and a fatty acyl-CoA.

Proteins
Glycerol-3-phosphate dehydrogenase [NAD(+)] (Gpd1l, D3ZAP9); Glycerol-3-phosphate acyltransferase 2, mitochondrial (Gpat2, D3ZI76); 1-acylglycerol-3-phosphate O-acyltransferase 1; Lipin 2; Diacylglycerol O-acyltransferase 1 (Dgat1, Q9ERM3)

Metabolites
Coenzyme A; DG(20:0/22:5(4Z,7Z,10Z,13Z,16Z)/0:0); Dihydroxyacetone phosphate; Eicosanoyl-CoA; Glycerol 3-phosphate; Hydrogen Ion; LPA(20:0/0:0); NAD; NADH; Osbondoyl-CoA; PA(20:0/22:5(4Z,7Z,10Z,13Z,16Z)); Phosphate; TG(20:0/22:5(4Z,7Z,10Z,13Z,16Z)/24:0); Tetracosanoyl-CoA; Water

Reactions and transport
1. NADH + Dihydroxyacetone phosphate + Hydrogen Ion => NAD + Glycerol 3-phosphate; catalyst: Glycerol-3-phosphate dehydrogenase [NAD(+)], cytoplasmic (Gpd1l)
2. Eicosanoyl-CoA + Glycerol 3-phosphate => Coenzyme A + LPA(20:0/0:0); catalyst: Glycerol-3-phosphate acyltransferase 2, mitochondrial (Gpat2)
3. Transport: LPA(20:0/0:0) [Mitochondrial Outer Membrane] => LPA(20:0/0:0) [Endoplasmic Reticulum Membrane]
4. LPA(20:0/0:0) + Osbondoyl-CoA => Coenzyme A + PA(20:0/22:5(4Z,7Z,10Z,13Z,16Z)); catalyst: 1-acylglycerol-3-phosphate O-acyltransferase 1
5. Water + PA(20:0/22:5(4Z,7Z,10Z,13Z,16Z)) => DG(20:0/22:5(4Z,7Z,10Z,13Z,16Z)/0:0) + Phosphate; catalyst: Lipin 2
6. DG(20:0/22:5(4Z,7Z,10Z,13Z,16Z)/0:0) + Tetracosanoyl-CoA => Coenzyme A + TG(20:0/22:5(4Z,7Z,10Z,13Z,16Z)/24:0); catalyst: Diacylglycerol O-acyltransferase (Dgat1)

Linked pathways
Glycolysis via Dihydroxyacetone phosphate